Monoterpenoid biosynthesis in Fusobacterium hwasookii ChDC F300
Subsystem of 1307444.5 (emmamglass/PATHGENN), a genome-scale metabolic model of Fusobacterium hwasookii ChDC F300. It holds 3 reactions and 1 gene.
The model file names no subsystems; reactions are grouped by the subsystem or pathway that their identifiers have in BiGG, VMH, KEGG or MetaCyc, so a group may be only a fragment of its pathway.

1. (-)-Limonene,NADPH:oxygen oxidoreductase (6-hydroxylating), EC 1.14.13.48
   Limonene + NADPH + O2 + H+ → (-)-trans-Carveol + H2O + NADP  (cytosol)
   Genes: ag:AAC25032

2. Carveol Dehydrogenase, EC 1.1.1.243
   NADP + (-)-trans-Carveol ⇌ Carvol + NADPH + H+  (cytosol)
   Genes: ag:AAC25032

3. (-)-Limonene,NADPH:oxygen oxidoreductase (7-hydroxylating), EC 1.14.13.49
   NADPH + O2 + H+ + Limonene → Perillyl alcohol + H2O + NADP  (cytosol)
   Genes: ag:AAC25032